Organism: Methylococcus capsulatus
Category: Metabolite Pathway / Metabolic
Propagated by homology from SMP0000905

Summary
The synthesis of amino sugars and nucleotide sugars starts with the phosphorylation of N-Acetylmuramic acid (MurNac) through its transport from the periplasmic space to the cytoplasm. Once in the cytoplasm, MurNac and water undergo a reversible reaction through a N-acetylmuramic acid 6-phosphate etherase, producing a D-lactic acid and N-Acetyl-D-Glucosamine 6-phosphate. This latter compound can also be introduced into the cytoplasm through a phosphorylating PTS permase in the inner membrane that allows for the transport of N-Acetyl-D-glucosamine from the periplasmic space. N-Acetyl-D-Glucosamine 6-phosphate can also be obtained from chitin dependent reactions. Chitin is hydrated through a bifunctional chitinase to produce chitobiose. This in turn gets hydrated by a beta-hexosaminidase to produce N-acetyl-D-glucosamine. The latter undergoes an atp dependent phosphorylation leading to the production of N-Acetyl-D-Glucosamine 6-phosphate. N-Acetyl-D-Glucosamine 6-phosphate is then be deacetylated in order to produce Glucosamine 6-phosphate through a N-acetylglucosamine-6-phosphate deacetylase. This compound can either be isomerized or deaminated into Beta-D-fructofuranose 6-phosphate through a glucosamine-fructose-6-phosphate aminotransferase and a glucosamine-6-phosphate deaminase respectively. Glucosamine 6-phosphate undergoes a reversible reaction to glucosamine 1 phosphate through a phosphoglucosamine mutase. This compound is then acetylated through a bifunctional protein glmU to produce a N-Acetyl glucosamine 1-phosphate. N-Acetyl glucosamine 1-phosphate enters the nucleotide sugar synthesis by reacting with UTP and hydrogen ion through a bifunctional protein glmU releasing pyrophosphate and a Uridine diphosphate-N-acetylglucosamine.This compound can either be isomerized into a UDP-N-acetyl-D-mannosamine or undergo a reaction with phosphoenolpyruvic acid through UDP-N-acetylglucosamine 1-carboxyvinyltransferase releasing a phosphate and a UDP-N-Acetyl-alpha-D-glucosamine-enolpyruvate. UDP-N-acetyl-D-mannosamine undergoes a NAD dependent dehydrogenation through a UDP-N-acetyl-D-mannosamine dehydrogenase, releasing NADH, a hydrogen ion and a UDP-N-Acetyl-alpha-D-mannosaminuronate, This compound is then used in the production of enterobacterial common antigens. UDP-N-Acetyl-alpha-D-glucosamine-enolpyruvate is reduced through a NADPH dependent UDP-N-acetylenolpyruvoylglucosamine reductase, releasing a NADP and a UDP-N-acetyl-alpha-D-muramate. The latter is also involved in the D-glutamine and D-glutamate metabolism.

Pathway: Amino Sugar and Nucleotide Sugar Metabolism I (SMP0426470)